Model Exported from COBRA Toolbox (hongzhonglu/yeast_GEM_multi_omics_analysis): Inositol phosphate metabolism (part 1 of 2)
Organism: Saccharomyces cerevisiae S288C
143 reactions and 15 genes.

- 4-diphospho-1D-myo-inositol pentakisphosphate + H2O -> H+ + myo-inositol hexakisphosphate + phosphate in the cytoplasm. 4PP-IP5 depyrophosphorylation to IP6, encoded by VIP1 or DDP1. model.S(601,56) curated (PR #222) | rxnDirection curated (PR #227)
- 5-diphospho-1D-myo-inositol pentakisphosphate + H2O -> H+ + myo-inositol hexakisphosphate + phosphate in the cytoplasm. 5-diphosphoinositol-1,2,3,4,6-pentakisphosphate diphosphohydrolase, encoded by DDP1. model.S(601,65) curated (PR #222)
- 6-diphospho-1D-myo-inositol pentakisphosphate + H2O -> H+ + myo-inositol hexakisphosphate + phosphate in the cytoplasm. 6PP-IP5 depyrophosphorylation to IP6, encoded by VIP1 or DDP1. model.S(601,75) curated (PR #222) | rxnDirection curated (PR #227)
- 5,6-bis(diphospho)-1D-myo-inositol tetrakisphosphate + 3 H2O -> 3 H+ + myo-inositol 1,3,4,5,6-pentakisphosphate + 3 phosphate in the cytoplasm. diphosphoinositol-1,3,4,6-tetrakisphosphate diphosphohydrolase, encoded by DDP1. model.S(601,314) curated (PR #222)
- D-glucose 6-phosphate -> 1D-myo-inositol 1-phosphate in the cytoplasm. myo-inositol-1-phosphate synthase, encoded by INO1.
- 1D-myo-inositol 1-phosphate + H2O -> myo-inositol + phosphate in the cytoplasm. myo-inositol 1-phosphatase, encoded by INM2 or INM1.
- CDP-diacylglycerol (1-16:0, 2-16:1) + myo-inositol -> 2 H+ + CMP + 1-phosphatidyl-1D-myo-inositol (1-16:0, 2-16:1) in the cytoplasm. PI synthase (1-16:0, 2-16:1), ER membrane, encoded by PIS1. model.S(1281,1146) curated (PR #222)
- CDP-diacylglycerol (1-16:1, 2-16:1) + myo-inositol -> 2 H+ + CMP + 1-phosphatidyl-1D-myo-inositol (1-16:1, 2-16:1) in the cytoplasm. PI synthase (1-16:1, 2-16:1), ER membrane, encoded by PIS1. model.S(1281,1147) curated (PR #222)
- CDP-diacylglycerol (1-18:0, 2-16:1) + myo-inositol -> 2 H+ + CMP + 1-phosphatidyl-1D-myo-inositol (1-18:0, 2-16:1) in the cytoplasm. PI synthase (1-18:0, 2-16:1), ER membrane, encoded by PIS1. model.S(1281,1148) curated (PR #222)
- CDP-diacylglycerol (1-18:1, 2-16:1) + myo-inositol -> 2 H+ + CMP + 1-phosphatidyl-1D-myo-inositol (1-18:1, 2-16:1) in the cytoplasm. PI synthase (1-18:1, 2-16:1), ER membrane, encoded by PIS1. model.S(1281,1149) curated (PR #222)
- CDP-diacylglycerol (1-16:0, 2-18:1) + myo-inositol -> 2 H+ + CMP + 1-phosphatidyl-1D-myo-inositol (1-16:0, 2-18:1) in the cytoplasm. PI synthase (1-16:0, 2-18:1), ER membrane, encoded by PIS1. model.S(1281,1150) curated (PR #222)
- CDP-diacylglycerol (1-16:1, 2-18:1) + myo-inositol -> 2 H+ + CMP + 1-phosphatidyl-1D-myo-inositol (1-16:1, 2-18:1) in the cytoplasm. PI synthase (1-16:1, 2-18:1), ER membrane, encoded by PIS1. model.S(1281,1151) curated (PR #222)
- CDP-diacylglycerol (1-18:0, 2-18:1) + myo-inositol -> 2 H+ + CMP + 1-phosphatidyl-1D-myo-inositol (1-18:0, 2-18:1) in the cytoplasm. PI synthase (1-18:0, 2-18:1), ER membrane, encoded by PIS1. model.S(1281,1152) curated (PR #222)
- CDP-diacylglycerol (1-18:1, 2-18:1) + myo-inositol -> 2 H+ + CMP + 1-phosphatidyl-1D-myo-inositol (1-18:1, 2-18:1) in the cytoplasm. PI synthase (1-18:1, 2-18:1), ER membrane, encoded by PIS1. model.S(1281,1153) curated (PR #222)
- ATP + H+ + 1-phosphatidyl-1D-myo-inositol 4-phosphate (1-16:1, 2-18:1) -> ADP + 1-phosphatidyl-1D-myo-inositol 4,5-bisphosphate (1-16:1, 2-18:1) in the cytoplasm. PI 4-P 5-kinase (1-16:1, 2-18:1), nucleus, encoded by MSS4. model.S(607,1549) curated (PR #222)
- H2O + 1-phosphatidyl-1D-myo-inositol 4,5-bisphosphate (1-16:1, 2-18:1) -> 1D-myo-inositol 1,4,5-trisphosphate + 6 H+ + diglyceride (1-16:1, 2-18:1) in the cytoplasm. PI 4,5-P2 phospholipase C (1-16:1, 2-18:1), nucleus, encoded by PLC1. model.S(607,1769) curated (PR #222)
- H+ + ATP + 1-phosphatidyl-1D-myo-inositol 3-phosphate (1-16:0, 2-16:1) -> ADP + 1-phosphatidyl-1D-myo-inositol 3,5-bisphosphate (1-16:0, 2-16:1) in the cytoplasm. PI 3-P 5-kinase (1-16:0, 2-16:1), vacuolar membrane, encoded by FAB1. model.S(1658,1560) curated (PR #222)
- H+ + ATP + 1-phosphatidyl-1D-myo-inositol 3-phosphate (1-16:1, 2-16:1) -> ADP + 1-phosphatidyl-1D-myo-inositol 3,5-bisphosphate (1-16:1, 2-16:1) in the cytoplasm. PI 3-P 5-kinase (1-16:1, 2-16:1), vacuolar membrane, encoded by FAB1. model.S(1658,1561) curated (PR #222)
- H+ + ATP + 1-phosphatidyl-1D-myo-inositol 3-phosphate (1-18:0, 2-16:1) -> ADP + 1-phosphatidyl-1D-myo-inositol 3,5-bisphosphate (1-18:0, 2-16:1) in the cytoplasm. PI 3-P 5-kinase (1-18:0, 2-16:1), vacuolar membrane, encoded by FAB1. model.S(1658,1562) curated (PR #222)
- H+ + ATP + 1-phosphatidyl-1D-myo-inositol 3-phosphate (1-18:1, 2-16:1) -> ADP + 1-phosphatidyl-1D-myo-inositol 3,5-bisphosphate (1-18:1, 2-16:1) in the cytoplasm. PI 3-P 5-kinase (1-18:1, 2-16:1), vacuolar membrane, encoded by FAB1. model.S(1658,1563) curated (PR #222)
- H+ + ATP + 1-phosphatidyl-1D-myo-inositol 3-phosphate (1-16:0, 2-18:1) -> ADP + 1-phosphatidyl-1D-myo-inositol 3,5-bisphosphate (1-16:0, 2-18:1) in the cytoplasm. PI 3-P 5-kinase (1-16:0, 2-18:1), vacuolar membrane, encoded by FAB1. model.S(1658,1564) curated (PR #222)
- H+ + ATP + 1-phosphatidyl-1D-myo-inositol 3-phosphate (1-16:1, 2-18:1) -> ADP + 1-phosphatidyl-1D-myo-inositol 3,5-bisphosphate (1-16:1, 2-18:1) in the cytoplasm. PI 3-P 5-kinase (1-16:1, 2-18:1), vacuolar membrane, encoded by FAB1. model.S(1658,1565) curated (PR #222)
- H+ + ATP + 1-phosphatidyl-1D-myo-inositol 3-phosphate (1-18:0, 2-18:1) -> ADP + 1-phosphatidyl-1D-myo-inositol 3,5-bisphosphate (1-18:0, 2-18:1) in the cytoplasm. PI 3-P 5-kinase (1-18:0, 2-18:1), vacuolar membrane, encoded by FAB1. model.S(1658,1566) curated (PR #222)
- H+ + ATP + 1-phosphatidyl-1D-myo-inositol 3-phosphate (1-18:1, 2-18:1) -> ADP + 1-phosphatidyl-1D-myo-inositol 3,5-bisphosphate (1-18:1, 2-18:1) in the cytoplasm. PI 3-P 5-kinase (1-18:1, 2-18:1), vacuolar membrane, encoded by FAB1. model.S(1658,1567) curated (PR #222)
- H2O + 1-phosphatidyl-1D-myo-inositol 4,5-bisphosphate (1-16:0, 2-16:1) -> 6 H+ + diglyceride (1-16:0, 2-16:1) + 1D-myo-inositol 1,4,5-trisphosphate in the cytoplasm. PI 4,5-P2 phospholipase C (1-16:0, 2-16:1), cytoplasm, encoded by PLC1. model.S(601,1756) curated (PR #222)
- H2O + 1-phosphatidyl-1D-myo-inositol 4,5-bisphosphate (1-16:1, 2-16:1) -> 6 H+ + 1D-myo-inositol 1,4,5-trisphosphate + diglyceride (1-16:1, 2-16:1) in the cytoplasm. PI 4,5-P2 phospholipase C (1-16:1, 2-16:1), cytoplasm, encoded by PLC1. model.S(601,1757) curated (PR #222)
- H2O + 1-phosphatidyl-1D-myo-inositol 4,5-bisphosphate (1-18:0, 2-16:1) -> 6 H+ + 1D-myo-inositol 1,4,5-trisphosphate + diglyceride (1-18:0, 2-16:1) in the cytoplasm. PI 4,5-P2 phospholipase C (1-18:0, 2-16:1), cytoplasm, encoded by PLC1. model.S(601,1758) curated (PR #222)
- H2O + 1-phosphatidyl-1D-myo-inositol 4,5-bisphosphate (1-18:1, 2-16:1) -> 6 H+ + 1D-myo-inositol 1,4,5-trisphosphate + diglyceride (1-18:1, 2-16:1) in the cytoplasm. PI 4,5-P2 phospholipase C (1-18:1, 2-16:1), cytoplasm, encoded by PLC1. model.S(601,1759) curated (PR #222)
- H2O + 1-phosphatidyl-1D-myo-inositol 4,5-bisphosphate (1-16:0, 2-18:1) -> 6 H+ + 1D-myo-inositol 1,4,5-trisphosphate + diglyceride (1-16:0, 2-18:1) in the cytoplasm. PI 4,5-P2 phospholipase C (1-16:0, 2-18:1), cytoplasm, encoded by PLC1. model.S(601,1760) curated (PR #222)
- H2O + 1-phosphatidyl-1D-myo-inositol 4,5-bisphosphate (1-16:1, 2-18:1) -> 6 H+ + 1D-myo-inositol 1,4,5-trisphosphate + diglyceride (1-16:1, 2-18:1) in the cytoplasm. PI 4,5-P2 phospholipase C (1-16:1, 2-18:1), cytoplasm, encoded by PLC1. model.S(601,1761) curated (PR #222)
- H2O + 1-phosphatidyl-1D-myo-inositol 4,5-bisphosphate (1-18:0, 2-18:1) -> 6 H+ + 1D-myo-inositol 1,4,5-trisphosphate + diglyceride (1-18:0, 2-18:1) in the cytoplasm. PI 4,5-P2 phospholipase C (1-18:0, 2-18:1), cytoplasm, encoded by PLC1. model.S(601,1762) curated (PR #222)
- H2O + 1-phosphatidyl-1D-myo-inositol 4,5-bisphosphate (1-18:1, 2-18:1) -> 6 H+ + 1D-myo-inositol 1,4,5-trisphosphate + diglyceride (1-18:1, 2-18:1) in the cytoplasm. PI 4,5-P2 phospholipase C (1-18:1, 2-18:1), cytoplasm, encoded by PLC1. model.S(601,1763) curated (PR #222)
- H2O + 1-phosphatidyl-1D-myo-inositol 4,5-bisphosphate (1-16:0, 2-16:1) -> 1D-myo-inositol 1,4,5-trisphosphate + 6 H+ + diglyceride (1-16:0, 2-16:1) in the cytoplasm. PI 4,5-P2 phospholipase C (1-16:0, 2-16:1), nucleus, encoded by PLC1. model.S(607,1764) curated (PR #222)
- H2O + 1-phosphatidyl-1D-myo-inositol 4,5-bisphosphate (1-16:1, 2-16:1) -> 1D-myo-inositol 1,4,5-trisphosphate + 6 H+ + diglyceride (1-16:1, 2-16:1) in the cytoplasm. PI 4,5-P2 phospholipase C (1-16:1, 2-16:1), nucleus, encoded by PLC1. model.S(607,1765) curated (PR #222)
- H2O + 1-phosphatidyl-1D-myo-inositol 4,5-bisphosphate (1-18:0, 2-16:1) -> 1D-myo-inositol 1,4,5-trisphosphate + 6 H+ + diglyceride (1-18:0, 2-16:1) in the cytoplasm. PI 4,5-P2 phospholipase C (1-18:0, 2-16:1), nucleus, encoded by PLC1. model.S(607,1766) curated (PR #222)
- H2O + 1-phosphatidyl-1D-myo-inositol 4,5-bisphosphate (1-18:1, 2-16:1) -> 1D-myo-inositol 1,4,5-trisphosphate + 6 H+ + diglyceride (1-18:1, 2-16:1) in the cytoplasm. PI 4,5-P2 phospholipase C (1-18:1, 2-16:1), nucleus, encoded by PLC1. model.S(607,1767) curated (PR #222)
- H2O + 1-phosphatidyl-1D-myo-inositol 4,5-bisphosphate (1-16:0, 2-18:1) -> 1D-myo-inositol 1,4,5-trisphosphate + 6 H+ + diglyceride (1-16:0, 2-18:1) in the cytoplasm. PI 4,5-P2 phospholipase C (1-16:0, 2-18:1), nucleus, encoded by PLC1. model.S(607,1768) curated (PR #222)
- H2O + 1-phosphatidyl-1D-myo-inositol 4,5-bisphosphate (1-18:0, 2-18:1) -> 1D-myo-inositol 1,4,5-trisphosphate + 6 H+ + diglyceride (1-18:0, 2-18:1) in the cytoplasm. PI 4,5-P2 phospholipase C (1-18:0, 2-18:1), nucleus, encoded by PLC1. model.S(607,1770) curated (PR #222)
- H2O + 1-phosphatidyl-1D-myo-inositol 4,5-bisphosphate (1-18:1, 2-18:1) -> 1D-myo-inositol 1,4,5-trisphosphate + 6 H+ + diglyceride (1-18:1, 2-18:1) in the cytoplasm. PI 4,5-P2 phospholipase C (1-18:1, 2-18:1), nucleus, encoded by PLC1. model.S(607,1771) curated (PR #222)
- H2O + 1-phosphatidyl-1D-myo-inositol 3-phosphate (1-16:0, 2-16:1) -> 2 H+ + phosphate + 1-phosphatidyl-1D-myo-inositol (1-16:0, 2-16:1) in the cytoplasm. PI 3-P phosphatase (1-16:0, 2-16:1), ER membrane, encoded by SAC1. model.S(1281,1802) curated (PR #222)
- H2O + 1-phosphatidyl-1D-myo-inositol 3-phosphate (1-16:1, 2-16:1) -> 2 H+ + phosphate + 1-phosphatidyl-1D-myo-inositol (1-16:1, 2-16:1) in the cytoplasm. PI 3-P phosphatase (1-16:1, 2-16:1), ER membrane, encoded by SAC1. model.S(1281,1803) curated (PR #222)
- H2O + 1-phosphatidyl-1D-myo-inositol 3-phosphate (1-18:0, 2-16:1) -> 2 H+ + phosphate + 1-phosphatidyl-1D-myo-inositol (1-18:0, 2-16:1) in the cytoplasm. PI 3-P phosphatase (1-18:0, 2-16:1), ER membrane, encoded by SAC1. model.S(1281,1804) curated (PR #222)
- H2O + 1-phosphatidyl-1D-myo-inositol 3-phosphate (1-18:1, 2-16:1) -> 2 H+ + phosphate + 1-phosphatidyl-1D-myo-inositol (1-18:1, 2-16:1) in the cytoplasm. PI 3-P phosphatase (1-18:1, 2-16:1), ER membrane, encoded by SAC1. model.S(1281,1805) curated (PR #222)
- H2O + 1-phosphatidyl-1D-myo-inositol 3-phosphate (1-16:0, 2-18:1) -> 2 H+ + phosphate + 1-phosphatidyl-1D-myo-inositol (1-16:0, 2-18:1) in the cytoplasm. PI 3-P phosphatase (1-16:0, 2-18:1), ER membrane, encoded by SAC1. model.S(1281,1806) curated (PR #222)
- H2O + 1-phosphatidyl-1D-myo-inositol 3-phosphate (1-16:1, 2-18:1) -> 2 H+ + phosphate + 1-phosphatidyl-1D-myo-inositol (1-16:1, 2-18:1) in the cytoplasm. PI 3-P phosphatase (1-16:1, 2-18:1), ER membrane, encoded by SAC1. model.S(1281,1807) curated (PR #222)
- H2O + 1-phosphatidyl-1D-myo-inositol 3-phosphate (1-18:0, 2-18:1) -> 2 H+ + phosphate + 1-phosphatidyl-1D-myo-inositol (1-18:0, 2-18:1) in the cytoplasm. PI 3-P phosphatase (1-18:0, 2-18:1), ER membrane, encoded by SAC1. model.S(1281,1808) curated (PR #222)
- H2O + 1-phosphatidyl-1D-myo-inositol 3-phosphate (1-18:1, 2-18:1) -> 2 H+ + phosphate + 1-phosphatidyl-1D-myo-inositol (1-18:1, 2-18:1) in the cytoplasm. PI 3-P phosphatase (1-18:1, 2-18:1), ER membrane, encoded by SAC1. model.S(1281,1809) curated (PR #222)
- H2O + 1-phosphatidyl-1D-myo-inositol 3-phosphate (1-16:0, 2-16:1) -> phosphate + 2 H+ + 1-phosphatidyl-1D-myo-inositol (1-16:0, 2-16:1) in the cytoplasm. PI 3-P phosphatase (1-16:0, 2-16:1), Golgi membrane, encoded by SAC1. model.S(1640,1810) curated (PR #222)
- H2O + 1-phosphatidyl-1D-myo-inositol 3-phosphate (1-16:1, 2-16:1) -> phosphate + 2 H+ + 1-phosphatidyl-1D-myo-inositol (1-16:1, 2-16:1) in the cytoplasm. PI 3-P phosphatase (1-16:1, 2-16:1), Golgi membrane, encoded by SAC1. model.S(1640,1811) curated (PR #222)
- H2O + 1-phosphatidyl-1D-myo-inositol 3-phosphate (1-18:0, 2-16:1) -> phosphate + 2 H+ + 1-phosphatidyl-1D-myo-inositol (1-18:0, 2-16:1) in the cytoplasm. PI 3-P phosphatase (1-18:0, 2-16:1), Golgi membrane, encoded by SAC1. model.S(1640,1812) curated (PR #222)
- H2O + 1-phosphatidyl-1D-myo-inositol 3-phosphate (1-18:1, 2-16:1) -> phosphate + 2 H+ + 1-phosphatidyl-1D-myo-inositol (1-18:1, 2-16:1) in the cytoplasm. PI 3-P phosphatase (1-18:1, 2-16:1), Golgi membrane, encoded by SAC1. model.S(1640,1813) curated (PR #222)
- H2O + 1-phosphatidyl-1D-myo-inositol 3-phosphate (1-16:0, 2-18:1) -> phosphate + 2 H+ + 1-phosphatidyl-1D-myo-inositol (1-16:0, 2-18:1) in the cytoplasm. PI 3-P phosphatase (1-16:0, 2-18:1), Golgi membrane, encoded by SAC1. model.S(1640,1814) curated (PR #222)
- H2O + 1-phosphatidyl-1D-myo-inositol 3-phosphate (1-16:1, 2-18:1) -> phosphate + 2 H+ + 1-phosphatidyl-1D-myo-inositol (1-16:1, 2-18:1) in the cytoplasm. PI 3-P phosphatase (1-16:1, 2-18:1), Golgi membrane, encoded by SAC1. model.S(1640,1815) curated (PR #222)
- H2O + 1-phosphatidyl-1D-myo-inositol 3-phosphate (1-18:0, 2-18:1) -> phosphate + 2 H+ + 1-phosphatidyl-1D-myo-inositol (1-18:0, 2-18:1) in the cytoplasm. PI 3-P phosphatase (1-18:0, 2-18:1), Golgi membrane, encoded by SAC1. model.S(1640,1816) curated (PR #222)
- H2O + 1-phosphatidyl-1D-myo-inositol 3-phosphate (1-18:1, 2-18:1) -> phosphate + 2 H+ + 1-phosphatidyl-1D-myo-inositol (1-18:1, 2-18:1) in the cytoplasm. PI 3-P phosphatase (1-18:1, 2-18:1), Golgi membrane, encoded by SAC1. model.S(1640,1817) curated (PR #222)
- H2O + 1-phosphatidyl-1D-myo-inositol 4-phosphate (1-16:0, 2-16:1) -> phosphate + 2 H+ + 1-phosphatidyl-1D-myo-inositol (1-16:0, 2-16:1) in the cytoplasm. PI 4-P phosphatase (1-16:0, 2-16:1), Golgi membrane, encoded by SAC1. model.S(1640,1842) curated (PR #222)
- H2O + 1-phosphatidyl-1D-myo-inositol 4-phosphate (1-16:1, 2-16:1) -> phosphate + 2 H+ + 1-phosphatidyl-1D-myo-inositol (1-16:1, 2-16:1) in the cytoplasm. PI 4-P phosphatase (1-16:1, 2-16:1), Golgi membrane, encoded by SAC1. model.S(1640,1843) curated (PR #222)
- H2O + 1-phosphatidyl-1D-myo-inositol 4-phosphate (1-18:0, 2-16:1) -> phosphate + 2 H+ + 1-phosphatidyl-1D-myo-inositol (1-18:0, 2-16:1) in the cytoplasm. PI 4-P phosphatase (1-18:0, 2-16:1), Golgi membrane, encoded by SAC1. model.S(1640,1844) curated (PR #222)
- H2O + 1-phosphatidyl-1D-myo-inositol 4-phosphate (1-18:1, 2-16:1) -> phosphate + 2 H+ + 1-phosphatidyl-1D-myo-inositol (1-18:1, 2-16:1) in the cytoplasm. PI 4-P phosphatase (1-18:1, 2-16:1), Golgi membrane, encoded by SAC1. model.S(1640,1845) curated (PR #222)
- H2O + 1-phosphatidyl-1D-myo-inositol 4-phosphate (1-16:0, 2-18:1) -> phosphate + 2 H+ + 1-phosphatidyl-1D-myo-inositol (1-16:0, 2-18:1) in the cytoplasm. PI 4-P phosphatase (1-16:0, 2-18:1), Golgi membrane, encoded by SAC1. model.S(1640,1846) curated (PR #222)
- H2O + 1-phosphatidyl-1D-myo-inositol 4-phosphate (1-16:1, 2-18:1) -> phosphate + 2 H+ + 1-phosphatidyl-1D-myo-inositol (1-16:1, 2-18:1) in the cytoplasm. PI 4-P phosphatase (1-16:1, 2-18:1), Golgi membrane, encoded by SAC1. model.S(1640,1847) curated (PR #222)
- H2O + 1-phosphatidyl-1D-myo-inositol 4-phosphate (1-18:0, 2-18:1) -> phosphate + 2 H+ + 1-phosphatidyl-1D-myo-inositol (1-18:0, 2-18:1) in the cytoplasm. PI 4-P phosphatase (1-18:0, 2-18:1), Golgi membrane, encoded by SAC1. model.S(1640,1848) curated (PR #222)
- H2O + 1-phosphatidyl-1D-myo-inositol 4-phosphate (1-18:1, 2-18:1) -> phosphate + 2 H+ + 1-phosphatidyl-1D-myo-inositol (1-18:1, 2-18:1) in the cytoplasm. PI 4-P phosphatase (1-18:1, 2-18:1), Golgi membrane, encoded by SAC1. model.S(1640,1849) curated (PR #222)
- H2O + 1-phosphatidyl-1D-myo-inositol 3,5-bisphosphate (1-16:0, 2-16:1) -> 2 H+ + 1-phosphatidyl-1D-myo-inositol 3-phosphate (1-16:0, 2-16:1) + phosphate in the cytoplasm. PI 3,5-P2 phosphatase (1-16:0, 2-16:1), cell envelope, encoded by INP52 or INP53. model.S(600,1850) curated (PR #222)
- H2O + 1-phosphatidyl-1D-myo-inositol 3-phosphate (1-16:0, 2-16:1) -> 2 H+ + 1-phosphatidyl-1D-myo-inositol (1-16:0, 2-16:1) + phosphate in the cytoplasm. PI 3-P phosphatase (1-16:0, 2-16:1), cell envelope, encoded by INP52 or INP53. model.S(600,1786) curated (PR #222)
- H2O + 1-phosphatidyl-1D-myo-inositol 3,5-bisphosphate (1-16:1, 2-16:1) -> 2 H+ + phosphate + 1-phosphatidyl-1D-myo-inositol 3-phosphate (1-16:1, 2-16:1) in the cytoplasm. PI 3,5-P2 phosphatase (1-16:1, 2-16:1), cell envelope, encoded by INP52 or INP53. model.S(600,1851) curated (PR #222)
- H2O + 1-phosphatidyl-1D-myo-inositol 3-phosphate (1-16:1, 2-16:1) -> 2 H+ + 1-phosphatidyl-1D-myo-inositol (1-16:1, 2-16:1) + phosphate in the cytoplasm. PI 3-P phosphatase (1-16:1, 2-16:1), cell envelope, encoded by INP52 or INP53. model.S(600,1787) curated (PR #222)
- H2O + 1-phosphatidyl-1D-myo-inositol 3,5-bisphosphate (1-18:0, 2-16:1) -> 2 H+ + phosphate + 1-phosphatidyl-1D-myo-inositol 3-phosphate (1-18:0, 2-16:1) in the cytoplasm. PI 3,5-P2 phosphatase (1-18:0, 2-16:1), cell envelope, encoded by INP52 or INP53. model.S(600,1852) curated (PR #222)
- H2O + 1-phosphatidyl-1D-myo-inositol 3-phosphate (1-18:0, 2-16:1) -> 2 H+ + 1-phosphatidyl-1D-myo-inositol (1-18:0, 2-16:1) + phosphate in the cytoplasm. PI 3-P phosphatase (1-18:0, 2-16:1), cell envelope, encoded by INP52 or INP53. model.S(600,1788) curated (PR #222)
- H2O + 1-phosphatidyl-1D-myo-inositol 3,5-bisphosphate (1-18:1, 2-16:1) -> 2 H+ + phosphate + 1-phosphatidyl-1D-myo-inositol 3-phosphate (1-18:1, 2-16:1) in the cytoplasm. PI 3,5-P2 phosphatase (1-18:1, 2-16:1), cell envelope, encoded by INP52 or INP53. model.S(600,1853) curated (PR #222)
- H2O + 1-phosphatidyl-1D-myo-inositol 3-phosphate (1-18:1, 2-16:1) -> 2 H+ + 1-phosphatidyl-1D-myo-inositol (1-18:1, 2-16:1) + phosphate in the cytoplasm. PI 3-P phosphatase (1-18:1, 2-16:1), cell envelope, encoded by INP52 or INP53. model.S(600,1789) curated (PR #222)
- H2O + 1-phosphatidyl-1D-myo-inositol 3,5-bisphosphate (1-16:0, 2-18:1) -> 2 H+ + phosphate + 1-phosphatidyl-1D-myo-inositol 3-phosphate (1-16:0, 2-18:1) in the cytoplasm. PI 3,5-P2 phosphatase (1-16:0, 2-18:1), cell envelope, encoded by INP52 or INP53. model.S(600,1854) curated (PR #222)
- H2O + 1-phosphatidyl-1D-myo-inositol 3-phosphate (1-16:0, 2-18:1) -> 2 H+ + 1-phosphatidyl-1D-myo-inositol (1-16:0, 2-18:1) + phosphate in the cytoplasm. PI 3-P phosphatase (1-16:0, 2-18:1), cell envelope, encoded by INP52 or INP53. model.S(600,1790) curated (PR #222)
- H2O + 1-phosphatidyl-1D-myo-inositol 3,5-bisphosphate (1-16:1, 2-18:1) -> 2 H+ + phosphate + 1-phosphatidyl-1D-myo-inositol 3-phosphate (1-16:1, 2-18:1) in the cytoplasm. PI 3,5-P2 phosphatase (1-16:1, 2-18:1), cell envelope, encoded by INP52 or INP53. model.S(600,1855) curated (PR #222)